Pathway: Amino sugar and nucleotide sugar metabolism - Enterobacter lignolyticus G5
KEGG pathway kle00520
Organism: Enterobacter lignolyticus G5 (Prokaryotes > Bacteria > Enterobacteria > Pluralibacter)
Derived from the reference map by orthology, which does not show that the pathway is active here.
Class: Metabolism > Glycan biosynthesis and metabolism

UDP-MurNAc biosynthesis, Fru-6P => UDP-MurNAc (module M00995, complete in this genome)
1. D-Fructose 6-phosphate => D-Glucosamine 6-phosphate. L-Glutamine + D-Fructose 6-phosphate <=> L-Glutamate + D-Glucosamine 6-phosphate (R00768, EC 2.6.1.16). Catalysed by glutamine---fructose-6-phosphate transaminase (isomerizing): AO703_21550.
2. D-Glucosamine 6-phosphate <=> alpha-D-Glucosamine 1-phosphate. alpha-D-Glucosamine 1-phosphate <=> D-Glucosamine 6-phosphate (R02060, EC 5.4.2.10). Catalysed by phosphoglucosamine mutase: glmM (AO703_18810).
3. alpha-D-Glucosamine 1-phosphate => N-Acetyl-alpha-D-glucosamine 1-phosphate. Acetyl-CoA + alpha-D-Glucosamine 1-phosphate <=> CoA + N-Acetyl-alpha-D-glucosamine 1-phosphate (R05332, EC 2.3.1.157). Catalysed by bifunctional UDP-N-acetylglucosamine pyrophosphorylase / glucosamine-1-phosphate N-acetyltransferase: glmU (AO703_21555).
4. N-Acetyl-alpha-D-glucosamine 1-phosphate => UDP-N-acetyl-alpha-D-glucosamine. UTP + N-Acetyl-alpha-D-glucosamine 1-phosphate <=> Diphosphate + UDP-N-acetyl-alpha-D-glucosamine (R00416, EC 2.7.7.23). Catalysed by bifunctional UDP-N-acetylglucosamine pyrophosphorylase / glucosamine-1-phosphate N-acetyltransferase: glmU.
5. UDP-N-acetyl-alpha-D-glucosamine => UDP-N-acetyl-3-(1-carboxyvinyl)-D-glucosamine. Phosphoenolpyruvate + UDP-N-acetyl-alpha-D-glucosamine <=> UDP-N-acetyl-3-(1-carboxyvinyl)-D-glucosamine + Orthophosphate (R00660, EC 2.5.1.7). Catalysed by UDP-N-acetylglucosamine 1-carboxyvinyltransferase: AO703_18875.
6. UDP-N-acetyl-3-(1-carboxyvinyl)-D-glucosamine => UDP-N-acetylmuramate. UDP-N-acetylmuramate + NAD+ <=> UDP-N-acetyl-3-(1-carboxyvinyl)-D-glucosamine + NADH + H+ (R03191, EC 1.3.1.98). Catalysed by UDP-N-acetylmuramate dehydrogenase: murB (AO703_00980). Alternatively: UDP-N-acetylmuramate + NADP+ <=> UDP-N-acetyl-3-(1-carboxyvinyl)-D-glucosamine + NADPH + H+ (R03192, EC 1.3.1.98). Catalysed by UDP-N-acetylmuramate dehydrogenase: murB.

UDP-Glc biosynthesis, Glc => UDP-Glc (module M00549, complete in this genome)
1. alpha-D-Glucose => alpha-D-Glucose 6-phosphate. ATP + alpha-D-Glucose <=> ADP + alpha-D-Glucose 6-phosphate (R01786, EC 2.7.1.2). Catalysed by glucokinase: glk (AO703_15050).
2. alpha-D-Glucose 6-phosphate <=> D-Glucose 1-phosphate. D-Glucose 1-phosphate <=> alpha-D-Glucose 6-phosphate (R00959, EC 5.4.2.2). Catalysed by phosphoglucomutase: AO703_06670.
3. D-Glucose 1-phosphate <=> UDP-glucose. UTP + D-Glucose 1-phosphate <=> Diphosphate + UDP-glucose (R00289, EC 2.7.7.9). Catalysed by UTP--glucose-1-phosphate uridylyltransferase: AO703_11835, AO703_13730.

GDP-Man biosynthesis, Fru-6P => GDP-Man (module M01000, complete in this genome)
1. D-Fructose 6-phosphate <=> D-Mannose 6-phosphate. D-Mannose 6-phosphate <=> D-Fructose 6-phosphate (R00772, EC 5.3.1.8). Catalysed by mannose-6-phosphate isomerase: AO703_11125.
2. D-Mannose 6-phosphate <=> D-Mannose 1-phosphate (R01818, EC 5.4.2.8). Catalysed by phosphomannomutase: AO703_13760.
3. D-Mannose 1-phosphate <=> GDP-mannose. GTP + D-Mannose 1-phosphate <=> Diphosphate + GDP-mannose (R00885, EC 2.7.7.13). Catalysed by mannose-1-phosphate guanylyltransferase: cpsB (AO703_13765).

UDP-Gal biosynthesis, Gal => UDP-Gal (module M00554, complete in this genome)
1. alpha-D-Galactose => alpha-D-Galactose 1-phosphate. ATP + alpha-D-Galactose <=> ADP + alpha-D-Galactose 1-phosphate (R01092, EC 2.7.1.6). Catalysed by galactokinase: AO703_06965.
2. alpha-D-Galactose 1-phosphate <=> UDP-alpha-D-galactose. UDP-glucose + alpha-D-Galactose 1-phosphate <=> D-Glucose 1-phosphate + UDP-alpha-D-galactose (R00955, EC 2.7.7.12). Catalysed by UDPglucose--hexose-1-phosphate uridylyltransferase: AO703_06970.

UDP-GlcA/GalA biosynthesis, UDP-Glc => UDP-GlcA => UDP-GalA (module M00999, complete in this genome)
1. UDP-glucose => UDP-glucuronate. UDP-glucose + H2O + 2 NAD+ <=> UDP-glucuronate + 2 NADH + 2 H+ (R00286, EC 1.1.1.22). Catalysed by UDPglucose 6-dehydrogenase: AO703_13645.
2. UDP-glucuronate <=> UDP-D-galacturonate (R01385, EC 5.1.3.6). Catalysed by UDP-glucuronate 4-epimerase: AO703_13640.

Further reactions
  1,6-Anhydro-N-acetyl-beta-muramate => N-Acetylmuramic acid 6-phosphate. ATP + 1,6-Anhydro-N-acetyl-beta-muramate + H2O <=> ADP + N-Acetylmuramic acid 6-phosphate (R12755, EC 2.7.1.170). Catalysed by anhydro-N-acetylmuramic acid kinase: anmK (AO703_11235).
  N-Acetyl-D-glucosamine => N-Acetyl-D-glucosamine 6-phosphate. ATP + N-Acetyl-D-glucosamine <=> ADP + N-Acetyl-D-glucosamine 6-phosphate (R01201, EC 2.7.1.59). Catalysed by N-acetylglucosamine kinase: AO703_08845, AO703_18570.
  UDP-glucose <=> UDP-alpha-D-galactose (R00291, EC 5.1.3.2). Catalysed by UDP-glucose 4-epimerase: AO703_06975.
  D-Glucosamine 6-phosphate => D-Fructose 6-phosphate. D-Glucosamine 6-phosphate + H2O <=> D-Fructose 6-phosphate + Ammonia (R00765, EC 3.5.99.6). Catalysed by glucosamine-6-phosphate deaminase: nagB (AO703_06620).
  UDP-N-acetyl-alpha-D-glucosamine <=> UDP-N-acetyl-D-mannosamine (R00420, EC 5.1.3.14). Catalysed by UDP-N-acetylglucosamine 2-epimerase (non-hydrolysing): AO703_00655, AO703_13660.
  N-Acetyl-D-mannosamine 6-phosphate <=> N-Acetyl-D-glucosamine 6-phosphate. N-Acetyl-D-glucosamine 6-phosphate <=> N-Acetyl-D-mannosamine 6-phosphate (R02087, EC 5.1.3.9). Catalysed by N-acylglucosamine-6-phosphate 2-epimerase: AO703_16885.
  N-Acetyl-D-glucosamine 6-phosphate => D-Glucosamine 6-phosphate. N-Acetyl-D-glucosamine 6-phosphate + H2O <=> D-Glucosamine 6-phosphate + Acetate (R02059, EC 3.5.1.25). Catalysed by N-acetylglucosamine-6-phosphate deacetylase: AO703_00340, nagA (AO703_06615).
  N-Acetyl-D-glucosamine => N-Acetyl-D-glucosamine 6-phosphate. Protein N(pi)-phospho-L-histidine + N-Acetyl-D-glucosamine <=> Protein histidine + N-Acetyl-D-glucosamine 6-phosphate (R05199, EC 2.7.1.193). Catalysed by sugar PTS system EIIA component: AO703_15180; N-acetylglucosamine PTS system EIICBA or EIICB component: AO703_06625.
  Chitobiose => N-Acetyl-D-glucosamine. Chitobiose + H2O <=> 2 N-Acetyl-D-glucosamine (R00022, EC 3.2.1.52). Catalysed by beta-N-acetylhexosaminidase: AO703_08785; hexosaminidase: AO703_02400.
  N-Acetylmuramic acid 6-phosphate <=> N-Acetyl-D-glucosamine 6-phosphate. (R)-Lactate + N-Acetyl-D-glucosamine 6-phosphate <=> N-Acetylmuramic acid 6-phosphate + H2O (R08555, EC 4.2.1.126). Catalysed by N-acetylmuramic acid 6-phosphate etherase: AO703_13500, murQ (AO703_21225).
  N-Acetylmuramate => N-Acetylmuramic acid 6-phosphate. N-Acetylmuramate + Protein N(pi)-phospho-L-histidine <=> N-Acetylmuramic acid 6-phosphate + Protein histidine (R08559, EC 2.7.1.192). Catalysed by sugar PTS system EIIA component: AO703_15180; N-acetylmuramic acid PTS system EIICB component: murP (AO703_09205), murP (AO703_21230).
  alpha-D-Glucose 6-phosphate <=> beta-D-Fructose 6-phosphate (R02740, EC 5.3.1.9). Catalysed by glucose-6-phosphate isomerase: pgi (AO703_01255); glucose-6-phosphate isomerase, archaeal: AO703_03435, AO703_03440.
  alpha-D-Glucose 6-phosphate <=> D-Fructose 6-phosphate (R13199, EC 5.3.1.9). Catalysed by glucose-6-phosphate isomerase: pgi; glucose-6-phosphate isomerase, archaeal: AO703_03435, AO703_03440.
  D-Glucose 1-phosphate <=> ADP-glucose. ATP + D-Glucose 1-phosphate <=> Diphosphate + ADP-glucose (R00948, EC 2.7.7.27). Catalysed by glucose-1-phosphate adenylyltransferase: glgC (AO703_19865).
  D-Glucose 1-phosphate => dTDP-glucose. dTTP + D-Glucose 1-phosphate <=> Diphosphate + dTDP-glucose (R02328, EC 2.7.7.24). Catalysed by glucose-1-phosphate thymidylyltransferase: AO703_13715.
  D-Mannose => D-Mannose 6-phosphate. Protein N(pi)-phospho-L-histidine + D-Mannose <=> Protein histidine + D-Mannose 6-phosphate (R02630, EC 2.7.1.191). Catalysed by mannose PTS system EIIAB component: AO703_12300; mannose PTS system EIIC component: AO703_03450, AO703_12305; mannose PTS system EIID component: AO703_12310.
  D-Fructose => D-Fructose 6-phosphate. ATP + D-Fructose <=> ADP + D-Fructose 6-phosphate (R00760, EC 2.7.1.4). Catalysed by fructokinase: AO703_04895.
  D-Glucose => alpha-D-Glucose 6-phosphate. Protein N(pi)-phospho-L-histidine + D-Glucose <=> Protein histidine + alpha-D-Glucose 6-phosphate (R02738, EC 2.7.1.199). Catalysed by sugar PTS system EIIA component: AO703_15180; glucose PTS system EIICB or EIICBA component: AO703_08760; maltose/glucose PTS system EIICB component: AO703_11140, AO703_16890, AO703_18625; glucose PTS system EIICBA or EIICB component: AO703_05570.
  N-Acetyl-D-galactosamine => N-Acetyl-D-galactosamine 6-phosphate. N-Acetyl-D-galactosamine + Protein N(pi)-phospho-L-histidine <=> N-Acetyl-D-galactosamine 6-phosphate + Protein histidine (R08366, EC 2.7.1.-). Catalysed by N-acetylgalactosamine PTS system EIIA component: AO703_01420, AO703_18605; N-acetylgalactosamine PTS system EIIB component: AO703_01405, AO703_18590; N-acetylgalactosamine PTS system EIIC component: AO703_01410, AO703_18595; N-acetylgalactosamine PTS system EIID component: AO703_01415, AO703_18600.
  N-Acetyl-D-galactosamine 6-phosphate => D-Galactosamine 6-phosphate. N-Acetyl-D-galactosamine 6-phosphate + H2O <=> D-Galactosamine 6-phosphate + Acetate (R05168, EC 3.5.1.-). Catalysed by N-acetylgalactosamine-6-phosphate deacetylase: AO703_18610.
  D-Galactosamine => D-Galactosamine 6-phosphate. D-Galactosamine + Protein N(pi)-phospho-L-histidine <=> D-Galactosamine 6-phosphate + Protein histidine (R08367, EC 2.7.1.-). Catalysed by N-acetylgalactosamine PTS system EIIA component: AO703_01420, AO703_18605.

Modules complete in this genome
  UDP-Glc biosynthesis, Glc => UDP-Glc (M00549)
  UDP-Gal biosynthesis, Gal => UDP-Gal (M00554)
  UDP-GlcNAc biosynthesis, prokaryotes, Fru-6P => UDP-GlcNAc (M00909)
  UDP-MurNAc biosynthesis, Fru-6P => UDP-MurNAc (M00995)
  UDP-GlcA/GalA biosynthesis, UDP-Glc => UDP-GlcA => UDP-GalA (M00999)
  GDP-Man biosynthesis, Fru-6P => GDP-Man (M01000)
